One subsystem of Generated by homology with MetaCyc database (JunGeng/Microbiota-D3), a genome-scale metabolic model of an organism or community that the file does not name: 5 reactions and 4 genes.

1. inosine nucleosidase, EC 3.2.2.2
   inosine + H2O → D-Ribose + hypoxanthine  (system)
   Genes: WP_024853478.1

2. hypoxanthine hydroxylase;hypoxanthine dehydrogenase, EC 1.17.1.4
   hypoxanthine + NAD+ + H2O → NADH + H+ + xanthine  (system)
   Genes: WP_024852839.1 or WP_024852840.1

3. xanthine:NAD+ oxidoreductase;xanthine dehydrogenase, EC 1.17.1.4
   NAD+ + H2O + xanthine ⇌ NADH + H+ + urate  (system)
   Genes: WP_024852839.1 or WP_024852840.1

4. IMP dehydrogenase;inosine-5'-monophosphate dehydrogenase;inosine 5'-monophosphate dehydrogenase, EC 1.1.1.205
   IMP + NAD+ + H2O ⇌ NADH + H+ + XMP  (system)
   Genes: WP_024853030.1

5. xanthosine nucleosidase, EC 3.2.2.1
   H2O + xanthosine → D-Ribose + xanthine  (system)
   Genes: WP_024853478.1

Genes: WP_024853478.1, WP_024853030.1, WP_024852839.1, WP_024852840.1

Subsystem: adenosine nucleotides degradation I